One subsystem of EMBL GEMs Porphyromonas gingivicanis JCM 15907, a genome-scale metabolic model of Porphyromonas gingivicanis JCM 15907: 31 reactions and 4 genes.
The model file names no subsystems; reactions are grouped by the subsystem or pathway that their identifiers have in BiGG, VMH, KEGG or MetaCyc, so a group may be only a fragment of its pathway.

- 3-Oxododecanoyl-CoA + CoA => Acetyl-CoA + Decanoyl-CoA (n-C10:0CoA) in the cytosol. Acetyl-CoA C-acyltransferase (decanoyl-CoA) (r) (EC 2.3.1.9), no gene assigned.
- 2 Acetyl-CoA <=> Acetoacetyl-CoA + CoA in the cytosol. Acetyl-CoA C-acetyltransferase (EC 2.3.1.9), no gene assigned.
- Acetyl-CoA + Butanoyl-CoA <=> 3-Oxohexanoyl-CoA + CoA in the cytosol. Acetyl-CoA C-acyltransferase (butanoyl-CoA) (r) (EC 2.3.1.9), no gene assigned.
- 3-Oxohexanoyl-CoA + H+ + NADH <=> (S)-3-Hydroxyhexanoyl-CoA + NAD+ in the cytosol. 3-hydroxyacyl-CoA dehydrogenase (3-oxohexanoyl-CoA) (EC 1.1.1.35), no gene assigned.
- (S)-3-Hydroxyhexanoyl-CoA <=> H2O + Trans-Hex-2-enoyl-CoA in the cytosol. 3-hydroxyacyl-CoA dehydratase (3-hydroxyhexanoyl-CoA) (EC 4.2.1.74), no gene assigned.
- FAD + Hexanoyl-CoA (n-C6:0CoA) <=> FADH2 + Trans-Hex-2-enoyl-CoA in the cytosol. Acyl-CoA dehydrogenase (hexanoyl-CoA) (EC 1.3.99.3), encoded by WP_025843388.1.
- Acetyl-CoA + Hexanoyl-CoA (n-C6:0CoA) <=> 3-Oxooctanoyl-CoA + CoA in the cytosol. Acetyl-CoA C-acyltransferase (hexanoyl-CoA) (r) (EC 2.3.1.9), no gene assigned.
- 3-Oxooctanoyl-CoA + H+ + NADH <=> (S)-3-Hydroxyoctanoyl-CoA + NAD+ in the cytosol. 3-hydroxyacyl-CoA dehydrogenase (3-oxooctanoyl-CoA) (EC 1.1.1.35), no gene assigned.
- (S)-3-Hydroxyoctanoyl-CoA <=> H2O + Trans-Oct-2-enoyl-CoA in the cytosol. 3-hydroxyacyl-CoA dehydratase (3-hydroxyoctanoyl-CoA) (EC 4.2.1.74), no gene assigned.
- FAD + Octanoyl-CoA (n-C8:0CoA) <=> FADH2 + Trans-Oct-2-enoyl-CoA in the cytosol. Acyl-CoA dehydrogenase (octanoyl-CoA) (EC 1.3.99.3), encoded by WP_025843388.1.
- Acetyl-CoA + Tetradecanoyl-CoA (n-C14:0CoA) <=> 3-Oxohexadecanoyl-CoA + CoA in the cytosol. Acetyl-CoA C-acyltransferase (tetradecanoyl-CoA) (r) (EC 2.3.1.9), no gene assigned.
- 3-Oxohexadecanoyl-CoA + H+ + NADH <=> (S)-3-Hydroxyhexadecanoyl-CoA + NAD+ in the cytosol. 3-hydroxyacyl-CoA dehydrogenase (3-oxohexadecanoyl-CoA) (EC 1.1.1.35), no gene assigned.
- (S)-3-Hydroxyhexadecanoyl-CoA <=> H2O + Trans-Hexadec-2-enoyl-CoA in the cytosol. 3-hydroxyacyl-CoA dehydratase (3-hydroxyhexadecanoyl-CoA) (EC 4.2.1.74), no gene assigned.
- FAD + Palmitoyl-CoA (n-C16:0CoA) <=> FADH2 + Trans-Hexadec-2-enoyl-CoA in the cytosol. Acyl-CoA dehydrogenase (hexadecanoyl-CoA) (EC 1.3.99.3), encoded by WP_025843388.1.
- Hexadecenoyl-CoA (n-C16:1CoA) <=> Trans-Hexadec-2-enoyl-CoA in the cytosol. 3-cis-2-trans-enoyl-CoA isomerase (EC 5.3.3.8), no gene assigned.
- 3-Oxooctadecanoyl-CoA + CoA <=> Acetyl-CoA + Palmitoyl-CoA (n-C16:0CoA) in the cytosol. Acetyl-CoA acyltransferase (hexadecanoyl-CoA), (r), no gene assigned.
- Acetyl-CoA + ATP + Bicarbonate => ADP + H+ + Malonyl-CoA + Phosphate in the cytosol. Acetyl-CoA carboxylase (EC 6.4.1.2), encoded by WP_025842758.1 and WP_025842759.1.
- Acyl carrier protein + Malonyl-CoA <=> CoA + Malonyl-[acyl-carrier protein] in the cytosol. Malonyl-CoA-ACP transacylase (EC 2.3.1.86), no gene assigned.
- Acetoacetyl-ACP + 14 H+ + 4 Malonyl-[acyl-carrier protein] + 10 NADPH => 4 Acyl carrier protein + 4 CO2 + Dodecanoyl-ACP (n-C12:0ACP) + 5 H2O + 10 NADP+ in the cytosol. Fatty acid biosynthesis (n-C12:0), no gene assigned.
- Acyl carrier protein + Acetyl-CoA <=> Acetyl-ACP + CoA in the cytosol. Acetyl-CoA ACP transacylase (EC 2.3.1.86), encoded by WP_025843298.1.
- Acetyl-ACP + H+ + Malonyl-[acyl-carrier protein] => Acyl carrier protein + Acetoacetyl-ACP + CO2 in the cytosol. Beta-ketoacyl-ACP synthase (EC 2.3.1.86), encoded by WP_025843298.1.
- Acetyl-CoA + H+ + Malonyl-[acyl-carrier protein] => Acetoacetyl-ACP + CO2 + CoA in the cytosol. Beta-ketoacyl-ACP synthase (2) (EC 2.3.1.180), encoded by WP_025843298.1.
- H+ + Malonyl-[acyl-carrier protein] => Acetyl-ACP + CO2 in the cytosol. Malonyl-ACP decarboxylase (EC 4.1.1.87), encoded by WP_025843298.1.
- Decanoyl-CoA (n-C10:0CoA) + FAD <=> Trans-Dec-2-enoyl-CoA + FADH2 in the cytosol. Acyl-CoA dehydrogenase (decanoyl-CoA) (EC 1.3.99.3), encoded by WP_025843388.1.
- Butanoyl-CoA + FAD <=> Crotonoyl-CoA + FADH2 in the cytosol. Acyl-CoA dehydrogenase (butanoyl-CoA) (EC 1.3.99.3), encoded by WP_025843388.1.
- FAD + Tetradecanoyl-CoA (n-C14:0CoA) <=> FADH2 + Trans-Tetradec-2-enoyl-CoA in the cytosol. Acyl-CoA dehydrogenase (tetradecanoyl-CoA) (EC 1.3.99.3), encoded by WP_025843388.1.
- Tetradecenoyl-CoA (n-C14:1CoA) <=> Trans-Tetradec-2-enoyl-CoA in the cytosol. 3-cis-2-trans-enoyl-CoA isomerase (EC 5.3.3.8), no gene assigned.
- FAD + Stearoyl-CoA (n-C18:0CoA) <=> FADH2 + Trans-Octadec-2-enoyl-CoA in the cytosol. Acyl-CoA dehydrogenase (octadecanoyl-CoA), encoded by WP_025843388.1.
- (S)-3-Hydroxyoctadecanoyl-CoA <=> H2O + Trans-Octadec-2-enoyl-CoA in the cytosol. 3-hydroxyacyl-CoA dehydratase (3-hydroxyoctadecanoyl-CoA) (EC 4.2.1.134), no gene assigned.
- 3-Oxododecanoyl-CoA + H+ + NADH <=> (S)-3-Hydroxydodecanoyl-CoA + NAD+ in the cytosol. 3-hydroxyacyl-CoA dehydrogenase (3-oxododecanoyl-CoA) (EC 1.1.1.35), no gene assigned.
- 3-Oxooctadecanoyl-CoA + H+ + NADH <=> (S)-3-Hydroxyoctadecanoyl-CoA + NAD+ in the cytosol. 3-hydroxyacyl-CoA dehydrogenase (3-oxooctadecanoyl-CoA), peroxisomal (EC 1.1.1.35), no gene assigned.

Genes: WP_025842758.1, WP_025842759.1, WP_025843388.1, WP_025843298.1

Subsystem: Membrane Lipid Metabolism